Organism: Rattus norvegicus
Category: Metabolic

Description
A triglyceride (TG, triacylglycerol, TAG, or triacylglyceride) is an ester derived from glycerol and three fatty acids. Triglycerides are the main constituents of body fat in humans and other animals, as well as vegetable fat. They are also present in the blood to enable the bidirectional transference of adipose fat and blood glucose from the liver, and are a major component of human skin oils (Wikipedia). De novo biosynthesis of triglycerides is also known as the phosphatidic acid pathway, and it is mainly associated with the liver and adipose tissue. All membrane-localized enzymes are coloured dark green in the image. First, dihydroxyacetone phosphate (or glycerone phosphate) from glycolysis is used by the cytosolic enzyme glycerol-3-phosphate dehydrogenase [NAD(+)] to synthesize sn-glycerol 3-phosphate. Second, the mitochondrial outer membrane enzyme glycerol-3-phosphate acyltransferase esterifies an acyl-group to the sn-1 position of sn-glycerol 3-phosphate to form 1-acyl-sn-glycerol 3-phosphate (lysophosphatidic acid or LPA). The next three steps are localized to the endoplasmic reticulum membrane. The enzyme 1-acyl-sn-glycerol-3-phosphate acyltransferase converts LPA into phosphatidic acid (1,2-diacyl-sn-glycerol 3-phosphate) by esterifying an acyl-group to the sn-2 position of the glycerol backbone. Next, magnesium-dependent phosphatidate phosphatase catalyzes the conversion of phosphatidic acid into diacylglycerol. Last, the enzyme diacylglycerol O-acyltransferase synthesizes triacylglycerol from diacylglycerol and a fatty acyl-CoA.

Proteins
Glycerol-3-phosphate dehydrogenase [NAD(+)] (Gpd1l, D3ZAP9); Glycerol-3-phosphate acyltransferase 2, mitochondrial (Gpat2, D3ZI76); 1-acylglycerol-3-phosphate O-acyltransferase 1; Lipin 2; Diacylglycerol O-acyltransferase 1 (Dgat1, Q9ERM3)

Metabolites
Arachidonyl-CoA; Coenzyme A; DG(20:3(8Z,11Z,14Z)/20:3(8Z,11Z,14Z)/0:0); Dihomo-gamma-Linolenoyl-CoA; Dihydroxyacetone phosphate; Glycerol 3-phosphate; Hydrogen Ion; LPA(20:3(8Z,11Z,14Z)/0:0); NAD; NADH; PA(20:3(8Z,11Z,14Z)/20:3(8Z,11Z,14Z)); Phosphate; TG(20:3(8Z,11Z,14Z)/20:3(8Z,11Z,14Z)/20:4(5Z,8Z,11Z,14Z)); Water

Reactions and transport
1. NADH + Dihydroxyacetone phosphate + Hydrogen Ion => NAD + Glycerol 3-phosphate; catalysed by Glycerol-3-phosphate dehydrogenase [NAD(+)], cytoplasmic (Gpd1l)
2. Dihomo-gamma-Linolenoyl-CoA + Glycerol 3-phosphate => Coenzyme A + LPA(20:3(8Z,11Z,14Z)/0:0); catalysed by Glycerol-3-phosphate acyltransferase 2, mitochondrial (Gpat2)
3. Transport: LPA(20:3(8Z,11Z,14Z)/0:0) [Mitochondrial Outer Membrane] => LPA(20:3(8Z,11Z,14Z)/0:0) [Endoplasmic Reticulum Membrane]
4. Dihomo-gamma-Linolenoyl-CoA + LPA(20:3(8Z,11Z,14Z)/0:0) => Coenzyme A + PA(20:3(8Z,11Z,14Z)/20:3(8Z,11Z,14Z)); catalysed by 1-acylglycerol-3-phosphate O-acyltransferase 1
5. Water + PA(20:3(8Z,11Z,14Z)/20:3(8Z,11Z,14Z)) => DG(20:3(8Z,11Z,14Z)/20:3(8Z,11Z,14Z)/0:0) + Phosphate; catalysed by Lipin 2
6. Arachidonyl-CoA + DG(20:3(8Z,11Z,14Z)/20:3(8Z,11Z,14Z)/0:0) => Coenzyme A + TG(20:3(8Z,11Z,14Z)/20:3(8Z,11Z,14Z)/20:4(5Z,8Z,11Z,14Z)); catalysed by Diacylglycerol O-acyltransferase (Dgat1)

Linked pathways
Glycolysis via Dihydroxyacetone phosphate

Pathway: De Novo Triacylglycerol Biosynthesis TG(20:3(8Z,11Z,14Z)/20:3(8Z,11Z,14Z)/20:4(5Z,8Z,11Z,14Z)) (SMP0091971, PW092992)